One subsystem of ecModel (SysBioChalmers/EnzymeConstrained_humanModels), a genome-scale metabolic model of Homo sapiens: 136 reactions and 134 genes.

1. (No1)
   omega-N-(ADP-D-ribosyl)-L-arginine [cytosol] + H2O [cytosol] + 0.00013228 prot_P54922 [extracellular] => L-arginine [cytosol] + ADP-ribose [cytosol]
   Genes: ADPRH

2. (No1)
   H2O [cytosol] + N(omega)-(ADP-D-ribosyl)-L-arginine [cytosol] + 0.00013228 prot_P54922 [extracellular] => ADP-ribose [cytosol] + arginine [cytosol]
   Genes: ADPRH

3. HMR_7621
   arginine => L-arginine + H+ + H2O  (cytosol)

4. (arm)
   L-tyrosine + ATP => pmet_HMR_7617  (cytosol)
   Genes: (MAP2K2 and MAP2K1) or FGR or DYRK4 or FYN or CLK1 or MAP2K3 or EPHA3 or TNK2 or LTK or ERBB3 or MAP2K4 or TIE1 or TESK2 or EPHA8 or MAP2K7 or FGFR1 or TYRO3 or JAK2 or ABL1 or PTK6 or FLT1 or CSK or DYRK1B or TYK2 or MET or TESK1 or MAP2K6 or PTK7 or TTK or CLK4 or PDGFRB or EPHA4 or DYRK2 or MAP2K5 or IGF1R or EPHA2 or ABL2 or DYRK3 or FER or MERTK or KIT or DYRK1A or FGFR4 or JAK1 or DDR2 or RYK or LMTK2 or AXL or SPRYD3 or PBK or PTK2 or ALK or INSR or PEAK1 or YES1 or CLK2 or CLK3 or FES or EPHB3 or ROR1 or EPHB4 or SRC or DDR1 or LYN or PRAG1

5. (No1)
   pmet_HMR_7617 [cytosol] + 0.003268 prot_P36507 [extracellular] + 0.003268 prot_Q02750 [extracellular] => tyrosine-phosphate [cytosol] + ADP [cytosol]
   Genes: MAP2K2 and MAP2K1

6. (arm)
   tyrosine-phosphate + H2O => pmet_HMR_7618  (cytosol)
   Genes: PTPRU or PTPN3 or PTPN21 or PTPN18 or PTPN23 or CDC14A or PTPRH or CDC14B or DUSP12 or SSH1 or PTPN4 or MTMR3 or CDKN3 or CDC25B or PTPRS or PTPRZ1 or DUSP3 or PTPMT1 or DUSP16 or PTPN6 or PTP4A1 or EYA4 or EPM2A or DUSP22 or DNAJC6 or DUSP1 or DUSP4 or PTPN12 or STYXL1 or DUSP9 or PTPRE or PTPRA or DUSP5 or DUSP6 or SSH2 or PTPRF or DUSP10 or ACP1 or PTPN7 or DUSP11 or PTPRJ or DUSP15 or PTPN14 or PTPRK or PTPRR or PTPRN2 or PTPDC1 or EYA3 or CDC25C or DUSP23 or DUSP19 or PTPN13 or CDC25A or DUSP7 or DUSP18 or PTPN9 or SSH3 or PTPRM or PTPN2 or PTPN11 or PTP4A2 or PTP4A3 or DUSP28 or PTPN1 or CHMP4A or TPTE or DUSP14

7. (No1)
   pmet_HMR_7618 [cytosol] + 1.0767e-06 prot_Q92729 [extracellular] => L-tyrosine [cytosol] + Pi [cytosol]
   Genes: PTPRU

8. (No2)
   pmet_HMR_7618 [cytosol] + 1.0767e-06 prot_P26045 [extracellular] => L-tyrosine [cytosol] + Pi [cytosol]
   Genes: PTPN3

9. (No3)
   pmet_HMR_7618 [cytosol] + 1.0767e-06 prot_Q16825 [extracellular] => L-tyrosine [cytosol] + Pi [cytosol]
   Genes: PTPN21

10. (No4)
   pmet_HMR_7618 [cytosol] + 1.0767e-06 prot_Q99952 [extracellular] => L-tyrosine [cytosol] + Pi [cytosol]
   Genes: PTPN18

11. (No5)
   pmet_HMR_7618 [cytosol] + 1.0767e-06 prot_Q9H3S7 [extracellular] => L-tyrosine [cytosol] + Pi [cytosol]
   Genes: PTPN23

12. (No6)
   pmet_HMR_7618 [cytosol] + 1.0767e-06 prot_Q9UNH5 [extracellular] => L-tyrosine [cytosol] + Pi [cytosol]
   Genes: CDC14A

13. (No7)
   pmet_HMR_7618 [cytosol] + 1.0767e-06 prot_Q9HD43 [extracellular] => L-tyrosine [cytosol] + Pi [cytosol]
   Genes: PTPRH

14. (No8)
   pmet_HMR_7618 [cytosol] + 1.0767e-06 prot_O60729 [extracellular] => L-tyrosine [cytosol] + Pi [cytosol]
   Genes: CDC14B

15. (No9)
   pmet_HMR_7618 [cytosol] + 1.0767e-06 prot_Q9UNI6 [extracellular] => L-tyrosine [cytosol] + Pi [cytosol]
   Genes: DUSP12

16. (No10)
   pmet_HMR_7618 [cytosol] + 1.0767e-06 prot_Q8WYL5 [extracellular] => L-tyrosine [cytosol] + Pi [cytosol]
   Genes: SSH1

17. (No11)
   pmet_HMR_7618 [cytosol] + 1.0767e-06 prot_P29074 [extracellular] => L-tyrosine [cytosol] + Pi [cytosol]
   Genes: PTPN4

18. (No12)
   pmet_HMR_7618 [cytosol] + 2.8607e-07 prot_Q13615 [extracellular] => L-tyrosine [cytosol] + Pi [cytosol]
   Genes: MTMR3

19. (No13)
   pmet_HMR_7618 [cytosol] + 1.0767e-06 prot_Q16667 [extracellular] => L-tyrosine [cytosol] + Pi [cytosol]
   Genes: CDKN3

20. (No14)
   pmet_HMR_7618 [cytosol] + 1.0767e-06 prot_P30305 [extracellular] => L-tyrosine [cytosol] + Pi [cytosol]
   Genes: CDC25B

21. (No15)
   pmet_HMR_7618 [cytosol] + 1.0767e-06 prot_Q13332 [extracellular] => L-tyrosine [cytosol] + Pi [cytosol]
   Genes: PTPRS

22. (No16)
   pmet_HMR_7618 [cytosol] + 1.0767e-06 prot_P23471 [extracellular] => L-tyrosine [cytosol] + Pi [cytosol]
   Genes: PTPRZ1

23. (No17)
   pmet_HMR_7618 [cytosol] + 1.0767e-06 prot_P51452 [extracellular] => L-tyrosine [cytosol] + Pi [cytosol]
   Genes: DUSP3

24. (No18)
   pmet_HMR_7618 [cytosol] + 1.0767e-06 prot_Q8WUK0 [extracellular] => L-tyrosine [cytosol] + Pi [cytosol]
   Genes: PTPMT1

25. (No19)
   pmet_HMR_7618 [cytosol] + 1.0767e-06 prot_Q9BY84 [extracellular] => L-tyrosine [cytosol] + Pi [cytosol]
   Genes: DUSP16

26. (No20)
   pmet_HMR_7618 [cytosol] + 1.0767e-06 prot_P29350 [extracellular] => L-tyrosine [cytosol] + Pi [cytosol]
   Genes: PTPN6

27. (No21)
   pmet_HMR_7618 [cytosol] + 1.0767e-06 prot_Q93096 [extracellular] => L-tyrosine [cytosol] + Pi [cytosol]
   Genes: PTP4A1

28. (No22)
   pmet_HMR_7618 [cytosol] + 1.0767e-06 prot_O95677 [extracellular] => L-tyrosine [cytosol] + Pi [cytosol]
   Genes: EYA4

29. (No23)
   pmet_HMR_7618 [cytosol] + 2.8607e-07 prot_O95278 [extracellular] => L-tyrosine [cytosol] + Pi [cytosol]
   Genes: EPM2A

30. (No24)
   pmet_HMR_7618 [cytosol] + 1.0767e-06 prot_Q9NRW4 [extracellular] => L-tyrosine [cytosol] + Pi [cytosol]
   Genes: DUSP22

31. (No25)
   pmet_HMR_7618 [cytosol] + 1.0767e-06 prot_O75061 [extracellular] => L-tyrosine [cytosol] + Pi [cytosol]
   Genes: DNAJC6

32. (No26)
   pmet_HMR_7618 [cytosol] + 1.0767e-06 prot_P28562 [extracellular] => L-tyrosine [cytosol] + Pi [cytosol]
   Genes: DUSP1

33. (No27)
   pmet_HMR_7618 [cytosol] + 1.0767e-06 prot_Q13115 [extracellular] => L-tyrosine [cytosol] + Pi [cytosol]
   Genes: DUSP4

34. (No28)
   pmet_HMR_7618 [cytosol] + 1.0767e-06 prot_Q05209 [extracellular] => L-tyrosine [cytosol] + Pi [cytosol]
   Genes: PTPN12

35. (No29)
   pmet_HMR_7618 [cytosol] + 2.8607e-07 prot_Q9Y6J8 [extracellular] => L-tyrosine [cytosol] + Pi [cytosol]
   Genes: STYXL1

36. (No30)
   pmet_HMR_7618 [cytosol] + 1.0767e-06 prot_Q99956 [extracellular] => L-tyrosine [cytosol] + Pi [cytosol]
   Genes: DUSP9

37. (No31)
   pmet_HMR_7618 [cytosol] + 1.0767e-06 prot_P23469 [extracellular] => L-tyrosine [cytosol] + Pi [cytosol]
   Genes: PTPRE

38. (No32)
   pmet_HMR_7618 [cytosol] + 1.0767e-06 prot_P18433 [extracellular] => L-tyrosine [cytosol] + Pi [cytosol]
   Genes: PTPRA

39. (No33)
   pmet_HMR_7618 [cytosol] + 1.0767e-06 prot_Q16690 [extracellular] => L-tyrosine [cytosol] + Pi [cytosol]
   Genes: DUSP5

40. (No34)
   pmet_HMR_7618 [cytosol] + 1.0767e-06 prot_Q16828 [extracellular] => L-tyrosine [cytosol] + Pi [cytosol]
   Genes: DUSP6

41. (No35)
   pmet_HMR_7618 [cytosol] + 1.0767e-06 prot_Q76I76 [extracellular] => L-tyrosine [cytosol] + Pi [cytosol]
   Genes: SSH2

42. (No36)
   pmet_HMR_7618 [cytosol] + 1.0767e-06 prot_P10586 [extracellular] => L-tyrosine [cytosol] + Pi [cytosol]
   Genes: PTPRF

43. (No37)
   pmet_HMR_7618 [cytosol] + 1.0767e-06 prot_Q9Y6W6 [extracellular] => L-tyrosine [cytosol] + Pi [cytosol]
   Genes: DUSP10

44. (No38)
   pmet_HMR_7618 [cytosol] + 1.0767e-06 prot_P24666 [extracellular] => L-tyrosine [cytosol] + Pi [cytosol]
   Genes: ACP1

45. (No39)
   pmet_HMR_7618 [cytosol] + 1.0767e-06 prot_P35236 [extracellular] => L-tyrosine [cytosol] + Pi [cytosol]
   Genes: PTPN7

46. (No40)
   pmet_HMR_7618 [cytosol] + 2.8607e-07 prot_O75319 [extracellular] => L-tyrosine [cytosol] + Pi [cytosol]
   Genes: DUSP11

47. (No41)
   pmet_HMR_7618 [cytosol] + 1.0767e-06 prot_Q12913 [extracellular] => L-tyrosine [cytosol] + Pi [cytosol]
   Genes: PTPRJ

48. (No42)
   pmet_HMR_7618 [cytosol] + 1.0767e-06 prot_Q9H1R2 [extracellular] => L-tyrosine [cytosol] + Pi [cytosol]
   Genes: DUSP15

49. (No43)
   pmet_HMR_7618 [cytosol] + 1.0767e-06 prot_Q15678 [extracellular] => L-tyrosine [cytosol] + Pi [cytosol]
   Genes: PTPN14

50. (No44)
   pmet_HMR_7618 [cytosol] + 1.0767e-06 prot_Q15262 [extracellular] => L-tyrosine [cytosol] + Pi [cytosol]
   Genes: PTPRK

51. (No45)
   pmet_HMR_7618 [cytosol] + 1.0767e-06 prot_Q15256 [extracellular] => L-tyrosine [cytosol] + Pi [cytosol]
   Genes: PTPRR

52. (No46)
   pmet_HMR_7618 [cytosol] + 2.8607e-07 prot_Q92932 [extracellular] => L-tyrosine [cytosol] + Pi [cytosol]
   Genes: PTPRN2

53. (No47)
   pmet_HMR_7618 [cytosol] + 2.8607e-07 prot_A2A3K4 [extracellular] => L-tyrosine [cytosol] + Pi [cytosol]
   Genes: PTPDC1

54. (No48)
   pmet_HMR_7618 [cytosol] + 1.0767e-06 prot_Q99504 [extracellular] => L-tyrosine [cytosol] + Pi [cytosol]
   Genes: EYA3

55. (No49)
   pmet_HMR_7618 [cytosol] + 1.0767e-06 prot_P30307 [extracellular] => L-tyrosine [cytosol] + Pi [cytosol]
   Genes: CDC25C

56. (No50)
   pmet_HMR_7618 [cytosol] + 1.0767e-06 prot_Q9BVJ7 [extracellular] => L-tyrosine [cytosol] + Pi [cytosol]
   Genes: DUSP23

57. (No2)
   pmet_HMR_7617 [cytosol] + 5.0505e-06 prot_P09769 [extracellular] => tyrosine-phosphate [cytosol] + ADP [cytosol]
   Genes: FGR

58. (No3)
   pmet_HMR_7617 [cytosol] + 5.291e-05 prot_Q9NR20 [extracellular] => tyrosine-phosphate [cytosol] + ADP [cytosol]
   Genes: DYRK4

59. (No4)
   pmet_HMR_7617 [cytosol] + 5.0505e-06 prot_P06241 [extracellular] => tyrosine-phosphate [cytosol] + ADP [cytosol]
   Genes: FYN

60. (No5)
   pmet_HMR_7617 [cytosol] + 5.291e-05 prot_P49759 [extracellular] => tyrosine-phosphate [cytosol] + ADP [cytosol]
   Genes: CLK1

61. (No6)
   pmet_HMR_7617 [cytosol] + 0.003268 prot_P46734 [extracellular] => tyrosine-phosphate [cytosol] + ADP [cytosol]
   Genes: MAP2K3

62. (No7)
   pmet_HMR_7617 [cytosol] + 5.0505e-06 prot_P29320 [extracellular] => tyrosine-phosphate [cytosol] + ADP [cytosol]
   Genes: EPHA3

63. (No8)
   pmet_HMR_7617 [cytosol] + 5.0505e-06 prot_Q07912 [extracellular] => tyrosine-phosphate [cytosol] + ADP [cytosol]
   Genes: TNK2

64. (No9)
   pmet_HMR_7617 [cytosol] + 5.0505e-06 prot_P29376 [extracellular] => tyrosine-phosphate [cytosol] + ADP [cytosol]
   Genes: LTK

65. (No10)
   pmet_HMR_7617 [cytosol] + 5.0505e-06 prot_P21860 [extracellular] => tyrosine-phosphate [cytosol] + ADP [cytosol]
   Genes: ERBB3

66. (No11)
   pmet_HMR_7617 [cytosol] + 0.003268 prot_P45985 [extracellular] => tyrosine-phosphate [cytosol] + ADP [cytosol]
   Genes: MAP2K4

67. (No12)
   pmet_HMR_7617 [cytosol] + 5.0505e-06 prot_P35590 [extracellular] => tyrosine-phosphate [cytosol] + ADP [cytosol]
   Genes: TIE1

68. (No13)
   pmet_HMR_7617 [cytosol] + 5.291e-05 prot_Q96S53 [extracellular] => tyrosine-phosphate [cytosol] + ADP [cytosol]
   Genes: TESK2

69. (No14)
   pmet_HMR_7617 [cytosol] + 5.0505e-06 prot_P29322 [extracellular] => tyrosine-phosphate [cytosol] + ADP [cytosol]
   Genes: EPHA8

70. (No15)
   pmet_HMR_7617 [cytosol] + 0.003268 prot_O14733 [extracellular] => tyrosine-phosphate [cytosol] + ADP [cytosol]
   Genes: MAP2K7

71. (No16)
   pmet_HMR_7617 [cytosol] + 5.0505e-06 prot_P11362 [extracellular] => tyrosine-phosphate [cytosol] + ADP [cytosol]
   Genes: FGFR1

72. (No17)
   pmet_HMR_7617 [cytosol] + 5.0505e-06 prot_Q06418 [extracellular] => tyrosine-phosphate [cytosol] + ADP [cytosol]
   Genes: TYRO3

73. (No18)
   pmet_HMR_7617 [cytosol] + 5.0505e-06 prot_O60674 [extracellular] => tyrosine-phosphate [cytosol] + ADP [cytosol]
   Genes: JAK2

74. (No19)
   pmet_HMR_7617 [cytosol] + 5.0505e-06 prot_P00519 [extracellular] => tyrosine-phosphate [cytosol] + ADP [cytosol]
   Genes: ABL1

75. (No20)
   pmet_HMR_7617 [cytosol] + 5.0505e-06 prot_Q13882 [extracellular] => tyrosine-phosphate [cytosol] + ADP [cytosol]
   Genes: PTK6

76. (No21)
   pmet_HMR_7617 [cytosol] + 5.0505e-06 prot_P17948 [extracellular] => tyrosine-phosphate [cytosol] + ADP [cytosol]
   Genes: FLT1

77. (No22)
   pmet_HMR_7617 [cytosol] + 5.0505e-06 prot_P41240 [extracellular] => tyrosine-phosphate [cytosol] + ADP [cytosol]
   Genes: CSK

78. (No23)
   pmet_HMR_7617 [cytosol] + 5.291e-05 prot_Q9Y463 [extracellular] => tyrosine-phosphate [cytosol] + ADP [cytosol]
   Genes: DYRK1B

79. (No24)
   pmet_HMR_7617 [cytosol] + 5.0505e-06 prot_P29597 [extracellular] => tyrosine-phosphate [cytosol] + ADP [cytosol]
   Genes: TYK2

80. (No25)
   pmet_HMR_7617 [cytosol] + 5.0505e-06 prot_P08581 [extracellular] => tyrosine-phosphate [cytosol] + ADP [cytosol]
   Genes: MET

81. (No26)
   pmet_HMR_7617 [cytosol] + 5.291e-05 prot_Q15569 [extracellular] => tyrosine-phosphate [cytosol] + ADP [cytosol]
   Genes: TESK1

82. (No27)
   pmet_HMR_7617 [cytosol] + 0.003268 prot_P52564 [extracellular] => tyrosine-phosphate [cytosol] + ADP [cytosol]
   Genes: MAP2K6

83. (No28)
   pmet_HMR_7617 [cytosol] + 5.0505e-06 prot_Q13308 [extracellular] => tyrosine-phosphate [cytosol] + ADP [cytosol]
   Genes: PTK7

84. (No29)
   pmet_HMR_7617 [cytosol] + 5.291e-05 prot_P33981 [extracellular] => tyrosine-phosphate [cytosol] + ADP [cytosol]
   Genes: TTK

85. (No30)
   pmet_HMR_7617 [cytosol] + 5.291e-05 prot_Q9HAZ1 [extracellular] => tyrosine-phosphate [cytosol] + ADP [cytosol]
   Genes: CLK4

86. (No31)
   pmet_HMR_7617 [cytosol] + 5.0505e-06 prot_P09619 [extracellular] => tyrosine-phosphate [cytosol] + ADP [cytosol]
   Genes: PDGFRB

87. (No32)
   pmet_HMR_7617 [cytosol] + 5.0505e-06 prot_P54764 [extracellular] => tyrosine-phosphate [cytosol] + ADP [cytosol]
   Genes: EPHA4

88. (No33)
   pmet_HMR_7617 [cytosol] + 5.291e-05 prot_Q92630 [extracellular] => tyrosine-phosphate [cytosol] + ADP [cytosol]
   Genes: DYRK2

89. (No34)
   pmet_HMR_7617 [cytosol] + 0.003268 prot_Q13163 [extracellular] => tyrosine-phosphate [cytosol] + ADP [cytosol]
   Genes: MAP2K5

90. (No35)
   pmet_HMR_7617 [cytosol] + 5.0505e-06 prot_P08069 [extracellular] => tyrosine-phosphate [cytosol] + ADP [cytosol]
   Genes: IGF1R

91. (No36)
   pmet_HMR_7617 [cytosol] + 5.0505e-06 prot_P29317 [extracellular] => tyrosine-phosphate [cytosol] + ADP [cytosol]
   Genes: EPHA2

92. (No37)
   pmet_HMR_7617 [cytosol] + 5.0505e-06 prot_P42684 [extracellular] => tyrosine-phosphate [cytosol] + ADP [cytosol]
   Genes: ABL2

93. (No38)
   pmet_HMR_7617 [cytosol] + 5.291e-05 prot_O43781 [extracellular] => tyrosine-phosphate [cytosol] + ADP [cytosol]
   Genes: DYRK3

94. (No39)
   pmet_HMR_7617 [cytosol] + 5.0505e-06 prot_P16591 [extracellular] => tyrosine-phosphate [cytosol] + ADP [cytosol]
   Genes: FER

95. (No40)
   pmet_HMR_7617 [cytosol] + 5.0505e-06 prot_Q12866 [extracellular] => tyrosine-phosphate [cytosol] + ADP [cytosol]
   Genes: MERTK

96. (No41)
   pmet_HMR_7617 [cytosol] + 5.0505e-06 prot_P10721 [extracellular] => tyrosine-phosphate [cytosol] + ADP [cytosol]
   Genes: KIT

97. (No42)
   pmet_HMR_7617 [cytosol] + 5.291e-05 prot_Q13627 [extracellular] => tyrosine-phosphate [cytosol] + ADP [cytosol]
   Genes: DYRK1A

98. (No43)
   pmet_HMR_7617 [cytosol] + 5.0505e-06 prot_P22455 [extracellular] => tyrosine-phosphate [cytosol] + ADP [cytosol]
   Genes: FGFR4

99. (No44)
   pmet_HMR_7617 [cytosol] + 5.0505e-06 prot_P23458 [extracellular] => tyrosine-phosphate [cytosol] + ADP [cytosol]
   Genes: JAK1

100. (No45)
   pmet_HMR_7617 [cytosol] + 5.0505e-06 prot_Q16832 [extracellular] => tyrosine-phosphate [cytosol] + ADP [cytosol]
   Genes: DDR2

101. (No46)
   pmet_HMR_7617 [cytosol] + 5.0505e-06 prot_P34925 [extracellular] => tyrosine-phosphate [cytosol] + ADP [cytosol]
   Genes: RYK

102. (No47)
   pmet_HMR_7617 [cytosol] + 1.7361 prot_Q8IWU2 [extracellular] => tyrosine-phosphate [cytosol] + ADP [cytosol]
   Genes: LMTK2

103. (No48)
   pmet_HMR_7617 [cytosol] + 5.0505e-06 prot_P30530 [extracellular] => tyrosine-phosphate [cytosol] + ADP [cytosol]
   Genes: AXL

104. (No49)
   pmet_HMR_7617 [cytosol] + 5.0505e-06 prot_Q8NCJ5 [extracellular] => tyrosine-phosphate [cytosol] + ADP [cytosol]
   Genes: SPRYD3

105. (No50)
   pmet_HMR_7617 [cytosol] + 0.003268 prot_Q96KB5 [extracellular] => tyrosine-phosphate [cytosol] + ADP [cytosol]
   Genes: PBK

106. (No51)
   pmet_HMR_7617 [cytosol] + 5.0505e-06 prot_Q05397 [extracellular] => tyrosine-phosphate [cytosol] + ADP [cytosol]
   Genes: PTK2

107. (No52)
   pmet_HMR_7617 [cytosol] + 5.0505e-06 prot_Q9UM73 [extracellular] => tyrosine-phosphate [cytosol] + ADP [cytosol]
   Genes: ALK

108. (No53)
   pmet_HMR_7617 [cytosol] + 5.0505e-06 prot_P06213 [extracellular] => tyrosine-phosphate [cytosol] + ADP [cytosol]
   Genes: INSR

109. (No54)
   pmet_HMR_7617 [cytosol] + 5.0505e-06 prot_Q9H792 [extracellular] => tyrosine-phosphate [cytosol] + ADP [cytosol]
   Genes: PEAK1

110. (No55)
   pmet_HMR_7617 [cytosol] + 5.0505e-06 prot_P07947 [extracellular] => tyrosine-phosphate [cytosol] + ADP [cytosol]
   Genes: YES1

111. (No56)
   pmet_HMR_7617 [cytosol] + 5.291e-05 prot_P49760 [extracellular] => tyrosine-phosphate [cytosol] + ADP [cytosol]
   Genes: CLK2

112. (No57)
   pmet_HMR_7617 [cytosol] + 5.291e-05 prot_P49761 [extracellular] => tyrosine-phosphate [cytosol] + ADP [cytosol]
   Genes: CLK3

113. (No58)
   pmet_HMR_7617 [cytosol] + 5.0505e-06 prot_P07332 [extracellular] => tyrosine-phosphate [cytosol] + ADP [cytosol]
   Genes: FES

114. (No59)
   pmet_HMR_7617 [cytosol] + 5.0505e-06 prot_P54753 [extracellular] => tyrosine-phosphate [cytosol] + ADP [cytosol]
   Genes: EPHB3

115. (No60)
   pmet_HMR_7617 [cytosol] + 5.0505e-06 prot_Q01973 [extracellular] => tyrosine-phosphate [cytosol] + ADP [cytosol]
   Genes: ROR1

116. (No61)
   pmet_HMR_7617 [cytosol] + 5.0505e-06 prot_P54760 [extracellular] => tyrosine-phosphate [cytosol] + ADP [cytosol]
   Genes: EPHB4

117. (No62)
   pmet_HMR_7617 [cytosol] + 5.0505e-06 prot_P12931 [extracellular] => tyrosine-phosphate [cytosol] + ADP [cytosol]
   Genes: SRC

118. (No63)
   pmet_HMR_7617 [cytosol] + 5.0505e-06 prot_Q08345 [extracellular] => tyrosine-phosphate [cytosol] + ADP [cytosol]
   Genes: DDR1

119. (No64)
   pmet_HMR_7617 [cytosol] + 5.0505e-06 prot_P07948 [extracellular] => tyrosine-phosphate [cytosol] + ADP [cytosol]
   Genes: LYN

120. (No65)
   pmet_HMR_7617 [cytosol] + 5.0505e-06 prot_Q86YV5 [extracellular] => tyrosine-phosphate [cytosol] + ADP [cytosol]
   Genes: PRAG1

121. (No51)
   pmet_HMR_7618 [cytosol] + 1.0767e-06 prot_Q8WTR2 [extracellular] => L-tyrosine [cytosol] + Pi [cytosol]
   Genes: DUSP19

122. (No52)
   pmet_HMR_7618 [cytosol] + 1.0767e-06 prot_Q12923 [extracellular] => L-tyrosine [cytosol] + Pi [cytosol]
   Genes: PTPN13

123. (No53)
   pmet_HMR_7618 [cytosol] + 1.0767e-06 prot_P30304 [extracellular] => L-tyrosine [cytosol] + Pi [cytosol]
   Genes: CDC25A

124. (No54)
   pmet_HMR_7618 [cytosol] + 1.0767e-06 prot_Q16829 [extracellular] => L-tyrosine [cytosol] + Pi [cytosol]
   Genes: DUSP7

125. (No55)
   pmet_HMR_7618 [cytosol] + 1.0767e-06 prot_Q8NEJ0 [extracellular] => L-tyrosine [cytosol] + Pi [cytosol]
   Genes: DUSP18

126. (No56)
   pmet_HMR_7618 [cytosol] + 1.0767e-06 prot_P43378 [extracellular] => L-tyrosine [cytosol] + Pi [cytosol]
   Genes: PTPN9

127. (No57)
   pmet_HMR_7618 [cytosol] + 1.0767e-06 prot_Q8TE77 [extracellular] => L-tyrosine [cytosol] + Pi [cytosol]
   Genes: SSH3

128. (No58)
   pmet_HMR_7618 [cytosol] + 1.0767e-06 prot_P28827 [extracellular] => L-tyrosine [cytosol] + Pi [cytosol]
   Genes: PTPRM

129. (No59)
   pmet_HMR_7618 [cytosol] + 1.0767e-06 prot_P17706 [extracellular] => L-tyrosine [cytosol] + Pi [cytosol]
   Genes: PTPN2

130. (No60)
   pmet_HMR_7618 [cytosol] + 1.0767e-06 prot_Q06124 [extracellular] => L-tyrosine [cytosol] + Pi [cytosol]
   Genes: PTPN11

131. (No61)
   pmet_HMR_7618 [cytosol] + 1.0767e-06 prot_Q12974 [extracellular] => L-tyrosine [cytosol] + Pi [cytosol]
   Genes: PTP4A2

132. (No62)
   pmet_HMR_7618 [cytosol] + 1.0767e-06 prot_O75365 [extracellular] => L-tyrosine [cytosol] + Pi [cytosol]
   Genes: PTP4A3

133. (No63)
   pmet_HMR_7618 [cytosol] + 1.0767e-06 prot_Q4G0W2 [extracellular] => L-tyrosine [cytosol] + Pi [cytosol]
   Genes: DUSP28

134. (No64)
   pmet_HMR_7618 [cytosol] + 1.0767e-06 prot_P18031 [extracellular] => L-tyrosine [cytosol] + Pi [cytosol]
   Genes: PTPN1

135. (No65)
   pmet_HMR_7618 [cytosol] + 2.8607e-07 prot_Q9BY43 [extracellular] => L-tyrosine [cytosol] + Pi [cytosol]
   Genes: CHMP4A

136. (No66)
   pmet_HMR_7618 [cytosol] + 1.0767e-06 prot_P56180 [extracellular] => L-tyrosine [cytosol] + Pi [cytosol]
   Genes: TPTE

Genes: MAP2K2, MAP2K1, FGR, DYRK4, FYN, CLK1, MAP2K3, EPHA3, TNK2, LTK, ERBB3, MAP2K4, TIE1, TESK2, EPHA8, MAP2K7, FGFR1, TYRO3, JAK2, ABL1, PTK6, FLT1, CSK, DYRK1B, TYK2, MET, TESK1, MAP2K6, PTK7, TTK, CLK4, PDGFRB, EPHA4, DYRK2, MAP2K5, IGF1R, EPHA2, ABL2, DYRK3, FER, MERTK, KIT, DYRK1A, FGFR4, JAK1, DDR2, RYK, LMTK2, AXL, SPRYD3, PBK, PTK2, ALK, INSR, PEAK1, YES1, CLK2, CLK3, FES, EPHB3, ROR1, EPHB4, SRC, DDR1, LYN, PRAG1, PTPRU, PTPN3, PTPN21, PTPN18, PTPN23, CDC14A, PTPRH, CDC14B, DUSP12, SSH1, PTPN4, MTMR3, CDKN3, CDC25B, PTPRS, PTPRZ1, DUSP3, PTPMT1, DUSP16, PTPN6, PTP4A1, EYA4, EPM2A, DUSP22, DNAJC6, DUSP1, DUSP4, PTPN12, STYXL1, DUSP9, PTPRE, PTPRA, DUSP5, DUSP6, SSH2, PTPRF, DUSP10, ACP1, PTPN7, DUSP11, PTPRJ, DUSP15, PTPN14, PTPRK, PTPRR, PTPRN2, PTPDC1, EYA3, CDC25C, DUSP23, DUSP19, PTPN13, CDC25A, DUSP7, DUSP18, PTPN9, SSH3, PTPRM, PTPN2, PTPN11, PTP4A2, PTP4A3, DUSP28, PTPN1, CHMP4A, TPTE, DUSP14, ADPRH

Subsystem: Protein modification